Pathway: Biosynthesis of amino acids - Streptococcus pneumoniae A026 (serotype 19F)
KEGG pathway spnn01230
Organism: Streptococcus pneumoniae A026 (serotype 19F) (Prokaryotes > Bacteria > Bacilli > Streptococcus)
Projected from a reference pathway through KEGG orthologs, so not all of it need apply to this organism.
Class: Pathway map

Valine/isoleucine biosynthesis, pyruvate => valine / 2-oxobutanoate => isoleucine (module M00019, complete in this genome):
1. Pyruvate => (S)-2-Acetolactate. (S)-2-Acetolactate + CO2 <=> 2 Pyruvate (R00226, EC 2.2.1.6). Catalysed by acetolactate synthase I/II/III large subunit: T308_02155; acetolactate synthase I/III small subunit: T308_02160.
2. (S)-2-Acetolactate <=> 3-Hydroxy-3-methyl-2-oxobutanoic acid (R05071, EC 1.1.1.86). Catalysed by ketol-acid reductoisomerase: T308_02165.
3. 3-Hydroxy-3-methyl-2-oxobutanoic acid => (R)-2,3-Dihydroxy-3-methylbutanoate. (R)-2,3-Dihydroxy-3-methylbutanoate + NADP+ <=> 3-Hydroxy-3-methyl-2-oxobutanoic acid + NADPH + H+ (R04440, EC 1.1.1.86). Catalysed by ketol-acid reductoisomerase: T308_02165.
- Alternative to steps 2-3: (S)-2-Acetolactate => (R)-2,3-Dihydroxy-3-methylbutanoate. (R)-2,3-Dihydroxy-3-methylbutanoate + NADP+ <=> (S)-2-Acetolactate + NADPH + H+ (R04439, EC 1.1.1.86). Catalysed by ketol-acid reductoisomerase: T308_02165.
4. (R)-2,3-Dihydroxy-3-methylbutanoate => 3-Methyl-2-oxobutanoic acid. (R)-2,3-Dihydroxy-3-methylbutanoate <=> 3-Methyl-2-oxobutanoic acid + H2O (R04441, EC 4.2.1.9). Catalysed by dihydroxy-acid dehydratase: T308_10190.
5. 3-Methyl-2-oxobutanoic acid <=> L-Valine. L-Valine + 2-Oxoglutarate <=> 3-Methyl-2-oxobutanoic acid + L-Glutamate (R01214, EC 2.6.1.42). Catalysed by branched-chain amino acid aminotransferase: T308_06355.
6. New starting compound: 2-Oxobutanoate => (S)-2-Aceto-2-hydroxybutanoate. Pyruvate + 2-Oxobutanoate <=> (S)-2-Aceto-2-hydroxybutanoate + CO2 (R08648, EC 2.2.1.6). Catalysed by acetolactate synthase I/II/III large subunit: T308_02155; acetolactate synthase I/III small subunit: T308_02160.
7. (S)-2-Aceto-2-hydroxybutanoate <=> (R)-3-Hydroxy-3-methyl-2-oxopentanoate (R05069, EC 1.1.1.86). Catalysed by ketol-acid reductoisomerase: T308_02165.
8. (R)-3-Hydroxy-3-methyl-2-oxopentanoate => (R)-2,3-Dihydroxy-3-methylpentanoate. (R)-2,3-Dihydroxy-3-methylpentanoate + NADP+ <=> (R)-3-Hydroxy-3-methyl-2-oxopentanoate + NADPH + H+ (R05068, EC 1.1.1.86). Catalysed by ketol-acid reductoisomerase: T308_02165.
9. (R)-2,3-Dihydroxy-3-methylpentanoate => (S)-3-Methyl-2-oxopentanoic acid. (R)-2,3-Dihydroxy-3-methylpentanoate <=> (S)-3-Methyl-2-oxopentanoic acid + H2O (R05070, EC 4.2.1.9). Catalysed by dihydroxy-acid dehydratase: T308_10190.
10. (S)-3-Methyl-2-oxopentanoic acid <=> L-Isoleucine. L-Isoleucine + 2-Oxoglutarate <=> (S)-3-Methyl-2-oxopentanoic acid + L-Glutamate (R02199, EC 2.6.1.42). Catalysed by branched-chain amino acid aminotransferase: T308_06355.

Methionine biosynthesis, aspartate => homoserine => methionine (module M00017, complete in this genome):
1. L-Aspartate => 4-Phospho-L-aspartate. ATP + L-Aspartate <=> ADP + 4-Phospho-L-aspartate (R00480, EC 2.7.2.4). Catalysed by aspartate kinase: T308_02010.
2. 4-Phospho-L-aspartate => L-Aspartate 4-semialdehyde. L-Aspartate 4-semialdehyde + Orthophosphate + NADP+ <=> 4-Phospho-L-aspartate + NADPH + H+ (R02291, EC 1.2.1.11). Catalysed by aspartate-semialdehyde dehydrogenase: T308_04970.
3. L-Aspartate 4-semialdehyde => L-Homoserine. L-Homoserine + NAD+ <=> L-Aspartate 4-semialdehyde + NADH + H+ (R01773, EC 1.1.1.3). Catalysed by homoserine dehydrogenase: T308_04220. Alternatively: L-Homoserine + NADP+ <=> L-Aspartate 4-semialdehyde + NADPH + H+ (R01775, EC 1.1.1.3). Catalysed by homoserine dehydrogenase: T308_04220.
4. L-Homoserine => O-Succinyl-L-homoserine. Succinyl-CoA + L-Homoserine <=> CoA + O-Succinyl-L-homoserine (R01777, EC 2.3.1.46). Catalysed by homoserine O-succinyltransferase/O-acetyltransferase: T308_07185.
5. O-Succinyl-L-homoserine => L-Cystathionine. O-Succinyl-L-homoserine + L-Cysteine <=> L-Cystathionine + Succinate (R03260, EC 2.5.1.48). Catalysed by cystathionine gamma-synthase: T308_06925.
6. From the product of step 3: L-Homoserine => O-Phospho-L-homoserine. Reaction R01771. No gene is listed for this step.
7. O-Phospho-L-homoserine => L-Cystathionine. Reaction R13363. No gene is listed for this step.
8. L-Cystathionine => L-Homocysteine. L-Cystathionine + H2O <=> L-Homocysteine + Ammonia + Pyruvate (R01286, EC 4.4.1.13). Catalysed by cysteine-S-conjugate beta-lyase: T308_06920.
9. L-Homocysteine => L-Methionine. 5-Methyltetrahydropteroyltri-L-glutamate + L-Homocysteine <=> Tetrahydropteroyltri-L-glutamate + L-Methionine (R04405, EC 2.1.1.14). Catalysed by 5-methyltetrahydropteroyltriglutamate--homocysteine methyltransferase: T308_02775.

Tryptophan biosynthesis, chorismate => tryptophan (module M00023, complete in this genome):
1. Chorismate => Anthranilate. Chorismate + Ammonia <=> Anthranilate + Pyruvate + H2O (R00985, EC 4.1.3.27). Catalysed by anthranilate synthase component I: T308_08245; anthranilate synthase component II: T308_08240. Alternatively: Chorismate + L-Glutamine <=> Anthranilate + Pyruvate + L-Glutamate (R00986, EC 4.1.3.27). Catalysed by anthranilate synthase component I: T308_08245; anthranilate synthase component II: T308_08240.
2. Anthranilate => N-(5-Phospho-D-ribosyl)anthranilate. N-(5-Phospho-D-ribosyl)anthranilate + Diphosphate <=> Anthranilate + 5-Phospho-alpha-D-ribose 1-diphosphate (R01073, EC 2.4.2.18). Catalysed by anthranilate phosphoribosyltransferase: T308_08235.
3. N-(5-Phospho-D-ribosyl)anthranilate <=> 1-(2-Carboxyphenylamino)-1-deoxy-D-ribulose 5-phosphate (R03509, EC 5.3.1.24). Catalysed by phosphoribosylanthranilate isomerase: T308_08225.
4. 1-(2-Carboxyphenylamino)-1-deoxy-D-ribulose 5-phosphate => Indoleglycerol phosphate. 1-(2-Carboxyphenylamino)-1-deoxy-D-ribulose 5-phosphate <=> Indoleglycerol phosphate + CO2 + H2O (R03508, EC 4.1.1.48). Catalysed by indole-3-glycerol phosphate synthase: T308_08230.
5. Indoleglycerol phosphate => L-Tryptophan. L-Serine + Indoleglycerol phosphate <=> L-Tryptophan + D-Glyceraldehyde 3-phosphate + H2O (R02722, EC 4.2.1.20). Catalysed by tryptophan synthase alpha chain: T308_08215; tryptophan synthase beta chain: T308_08220.

Glycolysis, core module involving three-carbon compounds (module M00002, complete in this genome):
1. Glycerone phosphate <=> D-Glyceraldehyde 3-phosphate. D-Glyceraldehyde 3-phosphate <=> Glycerone phosphate (R01015, EC 5.3.1.1). Catalysed by triosephosphate isomerase (TIM): T308_07175.
2. D-Glyceraldehyde 3-phosphate <=> 3-Phospho-D-glyceroyl phosphate. D-Glyceraldehyde 3-phosphate + Orthophosphate + NAD+ <=> 3-Phospho-D-glyceroyl phosphate + NADH + H+ (R01061, EC 1.2.1.12). Catalysed by glyceraldehyde 3-phosphate dehydrogenase (phosphorylating): T308_09535.
3. 3-Phospho-D-glyceroyl phosphate <=> 3-Phospho-D-glycerate. ATP + 3-Phospho-D-glycerate <=> ADP + 3-Phospho-D-glyceroyl phosphate (R01512, EC 2.7.2.3). Catalysed by phosphoglycerate kinase: T308_02400.
4. 3-Phospho-D-glycerate <=> 2-Phospho-D-glycerate. 2-Phospho-D-glycerate <=> 3-Phospho-D-glycerate (R01518, EC 5.4.2.11). Catalysed by 2,3-bisphosphoglycerate-dependent phosphoglycerate mutase: T308_07540.
5. 2-Phospho-D-glycerate <=> Phosphoenolpyruvate. 2-Phospho-D-glycerate <=> Phosphoenolpyruvate + H2O (R00658, EC 4.2.1.11). Catalysed by enolase 1/2/3: T308_05470.
6. Phosphoenolpyruvate => Pyruvate. ATP + Pyruvate <=> ADP + Phosphoenolpyruvate (R00200, EC 2.7.1.40). Catalysed by pyruvate kinase: T308_06115.

Proline biosynthesis, glutamate => proline (module M00015, complete in this genome):
1. L-Glutamate => L-Glutamyl 5-phosphate. ATP + L-Glutamate <=> ADP + L-Glutamyl 5-phosphate (R00239, EC 2.7.2.11). Catalysed by glutamate 5-kinase: T308_05940.
2. L-Glutamyl 5-phosphate => L-Glutamate 5-semialdehyde. L-Glutamate 5-semialdehyde + Orthophosphate + NADP+ <=> L-Glutamyl 5-phosphate + NADPH + H+ (R03313, EC 1.2.1.41). Catalysed by glutamate-5-semialdehyde dehydrogenase: T308_05935.
3. L-Glutamate 5-semialdehyde => (S)-1-Pyrroline-5-carboxylate. L-Glutamate 5-semialdehyde <=> (S)-1-Pyrroline-5-carboxylate + H2O (R03314). Non-enzymatic.
4. (S)-1-Pyrroline-5-carboxylate => L-Proline. L-Proline + NADP+ <=> (S)-1-Pyrroline-5-carboxylate + NADPH + H+ (R01251, EC 1.5.1.2). Catalysed by pyrroline-5-carboxylate reductase: T308_05930.

Cysteine biosynthesis, serine => cysteine (module M00021, complete in this genome):
1. L-Serine => O-Acetyl-L-serine. L-Serine + Acetyl-CoA <=> O-Acetyl-L-serine + CoA (R00586, EC 2.3.1.30). Catalysed by serine O-acetyltransferase: T308_02790.
2. O-Acetyl-L-serine + Hydrogen sulfide => L-Cysteine. O-Acetyl-L-serine + Hydrogen sulfide <=> L-Cysteine + Acetate (R00897, EC 2.5.1.47). Catalysed by cysteine synthase: T308_10635.

Lysine biosynthesis, acetyl-DAP pathway, aspartate => lysine (module M00525, partly present):
1. L-Aspartate => 4-Phospho-L-aspartate. Reaction R00480 (T308_02010), as in step 1 of module M00017.
2. 4-Phospho-L-aspartate => L-Aspartate 4-semialdehyde. Reaction R02291 (T308_04970), as in step 2 of module M00017.
3. L-Aspartate 4-semialdehyde => (2S,4S)-4-Hydroxy-2,3,4,5-tetrahydrodipicolinate. L-Aspartate 4-semialdehyde + Pyruvate <=> (2S,4S)-4-Hydroxy-2,3,4,5-tetrahydrodipicolinate + H2O (R10147, EC 4.3.3.7). Catalysed by 4-hydroxy-tetrahydrodipicolinate synthase: T308_04975.
4. (2S,4S)-4-Hydroxy-2,3,4,5-tetrahydrodipicolinate => 2,3,4,5-Tetrahydrodipicolinate. 2,3,4,5-Tetrahydrodipicolinate + NAD+ + H2O <=> (2S,4S)-4-Hydroxy-2,3,4,5-tetrahydrodipicolinate + NADH + H+ (R04198, EC 1.17.1.8). Catalysed by 4-hydroxy-tetrahydrodipicolinate reductase: T308_07090. Alternatively: 2,3,4,5-Tetrahydrodipicolinate + NADP+ + H2O <=> (2S,4S)-4-Hydroxy-2,3,4,5-tetrahydrodipicolinate + NADPH + H+ (R04199, EC 1.17.1.8). Catalysed by 4-hydroxy-tetrahydrodipicolinate reductase: T308_07090.
5. 2,3,4,5-Tetrahydrodipicolinate => N-Acetyl-L-2-amino-6-oxopimelate. Reaction R04364. No gene is listed for this step.
6. N-Acetyl-L-2-amino-6-oxopimelate => N6-Acetyl-LL-2,6-diaminoheptanedioate. N6-Acetyl-LL-2,6-diaminoheptanedioate + 2-Oxoglutarate <=> N-Acetyl-L-2-amino-6-oxopimelate + L-Glutamate (R04467, EC 2.6.1.-). Catalysed by aminotransferase: T308_00105.
7. N6-Acetyl-LL-2,6-diaminoheptanedioate => LL-2,6-Diaminoheptanedioate. N6-Acetyl-LL-2,6-diaminoheptanedioate + H2O <=> Acetate + LL-2,6-Diaminoheptanedioate (R02733, EC 3.5.1.47). Catalysed by N-acetyldiaminopimelate deacetylase: T308_10020.
8. LL-2,6-Diaminoheptanedioate => meso-2,6-Diaminoheptanedioate. Reaction R02735. No gene is listed for this step.
9. meso-2,6-Diaminoheptanedioate => L-Lysine. meso-2,6-Diaminoheptanedioate <=> L-Lysine + CO2 (R00451, EC 4.1.1.20). Catalysed by diaminopimelate decarboxylase: T308_09285.

Lysine biosynthesis, succinyl-DAP pathway, aspartate => lysine (module M00016, partly present):
1. L-Aspartate => 4-Phospho-L-aspartate. Reaction R00480 (T308_02010), as in step 1 of module M00017.
2. 4-Phospho-L-aspartate => L-Aspartate 4-semialdehyde. Reaction R02291 (T308_04970), as in step 2 of module M00017.
3. L-Aspartate 4-semialdehyde => (2S,4S)-4-Hydroxy-2,3,4,5-tetrahydrodipicolinate. Reaction R10147 (T308_04975), as in step 3 of module M00525.
4. (2S,4S)-4-Hydroxy-2,3,4,5-tetrahydrodipicolinate => 2,3,4,5-Tetrahydrodipicolinate. Reaction R04198 (T308_07090), as in step 4 of module M00525. Alternatively: Reaction R04199 (T308_07090), as in step 4 of module M00525.
5. 2,3,4,5-Tetrahydrodipicolinate => N-Succinyl-2-L-amino-6-oxoheptanedioate. Succinyl-CoA + 2,3,4,5-Tetrahydrodipicolinate + H2O <=> CoA + N-Succinyl-2-L-amino-6-oxoheptanedioate (R04365, EC 2.3.1.117). Catalysed by 2,3,4,5-tetrahydropyridine-2,6-dicarboxylate N-succinyltransferase: T308_10025.
6. N-Succinyl-2-L-amino-6-oxoheptanedioate => N-Succinyl-LL-2,6-diaminoheptanedioate. Reaction R04475. No gene is listed for this step.
7. N-Succinyl-LL-2,6-diaminoheptanedioate => LL-2,6-Diaminoheptanedioate. N-Succinyl-LL-2,6-diaminoheptanedioate + H2O <=> Succinate + LL-2,6-Diaminoheptanedioate (R02734, EC 3.5.1.18). Catalysed by succinyl-diaminopimelate desuccinylase: T308_00730.
8. LL-2,6-Diaminoheptanedioate => meso-2,6-Diaminoheptanedioate. Reaction R02735. No gene is listed for this step.
9. meso-2,6-Diaminoheptanedioate => L-Lysine. Reaction R00451 (T308_09285), as in step 9 of module M00525.

Shikimate pathway, phosphoenolpyruvate + erythrose-4P => chorismate (module M00022, partly present):
1. Phosphoenolpyruvate + D-Erythrose 4-phosphate => 2-Dehydro-3-deoxy-D-arabino-heptonate 7-phosphate. Phosphoenolpyruvate + D-Erythrose 4-phosphate + H2O <=> 2-Dehydro-3-deoxy-D-arabino-heptonate 7-phosphate + Orthophosphate (R01826, EC 2.5.1.54). Catalysed by 3-deoxy-7-phosphoheptulonate synthase: T308_07755, T308_07760.
2. 2-Dehydro-3-deoxy-D-arabino-heptonate 7-phosphate => 3-Dehydroquinate. 2-Dehydro-3-deoxy-D-arabino-heptonate 7-phosphate <=> 3-Dehydroquinate + Orthophosphate (R03083, EC 4.2.3.4). Catalysed by 3-dehydroquinate synthase: T308_04150.
3. 3-Dehydroquinate => 3-Dehydroshikimate. 3-Dehydroquinate <=> 3-Dehydroshikimate + H2O (R03084, EC 4.2.1.10). Catalysed by 3-dehydroquinate dehydratase I: aroD (T308_04140).
4. 3-Dehydroshikimate => Shikimate. Reaction R02413. No gene is listed for this step.
5. Shikimate => Shikimate 3-phosphate. ATP + Shikimate <=> ADP + Shikimate 3-phosphate (R02412, EC 2.7.1.71). Catalysed by shikimate kinase: T308_04175.
6. Shikimate 3-phosphate => 5-O-(1-Carboxyvinyl)-3-phosphoshikimate. Phosphoenolpyruvate + Shikimate 3-phosphate <=> Orthophosphate + 5-O-(1-Carboxyvinyl)-3-phosphoshikimate (R03460, EC 2.5.1.19). Catalysed by 3-phosphoshikimate 1-carboxyvinyltransferase: T308_04170.
7. 5-O-(1-Carboxyvinyl)-3-phosphoshikimate => Chorismate. 5-O-(1-Carboxyvinyl)-3-phosphoshikimate <=> Chorismate + Orthophosphate (R01714, EC 4.2.3.5). Catalysed by chorismate synthase: T308_04155.

Pentose phosphate pathway, non-oxidative phase, fructose-6P => ribose-5P (module M00007, partly present):
1. D-Fructose 6-phosphate + D-Glyceraldehyde 3-phosphate <=> D-Erythrose 4-phosphate + D-Xylulose 5-phosphate (R01067, EC 2.2.1.1). Catalysed by transketolase: T308_07350, T308_09610, T308_10195, T308_10200.
2. D-Erythrose 4-phosphate + D-Fructose 6-phosphate <=> Sedoheptulose 7-phosphate + D-Glyceraldehyde 3-phosphate. Reaction R08575. No gene is listed for this step.
3. Sedoheptulose 7-phosphate + D-Glyceraldehyde 3-phosphate <=> D-Ribose 5-phosphate + D-Xylulose 5-phosphate (R01641, EC 2.2.1.1). Catalysed by transketolase: T308_07350, T308_09610, T308_10195, T308_10200.
4. D-Xylulose 5-phosphate <=> D-Ribulose 5-phosphate. D-Ribulose 5-phosphate <=> D-Xylulose 5-phosphate (R01529, EC 5.1.3.1). Catalysed by ribulose-phosphate 3-epimerase: T308_09310.
5. D-Ribulose 5-phosphate <=> D-Ribose 5-phosphate. D-Ribose 5-phosphate <=> D-Ribulose 5-phosphate (R01056, EC 5.3.1.6). Catalysed by ribose 5-phosphate isomerase A: T308_06490.

Cysteine biosynthesis, methionine => cysteine (module M00609, partly present):
1. L-Methionine => S-Adenosyl-L-methionine. Orthophosphate + Diphosphate + S-Adenosyl-L-methionine <=> ATP + L-Methionine + H2O (R00177, EC 2.5.1.6). Catalysed by S-adenosylmethionine synthetase: T308_03560.
2. S-Adenosyl-L-methionine => S-Adenosyl-L-homocysteine. Reaction R10404. No gene is listed for this step.
3. S-Adenosyl-L-homocysteine => S-Ribosyl-L-homocysteine. S-Adenosyl-L-homocysteine + H2O <=> S-Ribosyl-L-homocysteine + Adenine (R00194, EC 3.2.2.9). Catalysed by adenosylhomocysteine nucleosidase: T308_05660.
4. S-Ribosyl-L-homocysteine => L-Homocysteine. S-Ribosyl-L-homocysteine <=> (S)-4,5-Dihydroxypentane-2,3-dione + L-Homocysteine (R01291, EC 4.4.1.21). Catalysed by S-ribosylhomocysteine lyase: T308_01715.
5. L-Homocysteine => L-Cystathionine. Reaction R10305. No gene is listed for this step.
6. L-Cystathionine => L-Cysteine. Reaction R01001. No gene is listed for this step.

Phenylalanine biosynthesis, chorismate => phenylpyruvate => phenylalanine (module M00024, partly present):
1. Chorismate <=> Prephenate (R01715, EC 5.4.99.5). Catalysed by chorismate mutase: T308_04300.
2. Prephenate => Phenylpyruvate. Prephenate <=> Phenylpyruvate + H2O + CO2 (R01373, EC 4.2.1.51). Catalysed by prephenate dehydratase: T308_04180.
3. Phenylpyruvate => L-Phenylalanine. Reaction R00694. No gene is listed for this step.

Formaldehyde assimilation, ribulose monophosphate pathway (module M00345, partly present):
1. D-Ribulose 5-phosphate + Formaldehyde <=> D-arabino-Hex-3-ulose 6-phosphate. Reaction R05338. No gene is listed for this step.
2. D-arabino-Hex-3-ulose 6-phosphate <=> D-Fructose 6-phosphate. Reaction R05339. No gene is listed for this step.
3. D-Fructose 6-phosphate <=> D-Fructose 1,6-bisphosphate. ATP + D-Fructose 6-phosphate <=> ADP + D-Fructose 1,6-bisphosphate (R00756, EC 2.7.1.11). Catalysed by 6-phosphofructokinase 1: T308_06120.
4. D-Fructose 1,6-bisphosphate <=> D-Glyceraldehyde 3-phosphate. D-Fructose 1,6-bisphosphate <=> Glycerone phosphate + D-Glyceraldehyde 3-phosphate (R01068, EC 4.1.2.13). Catalysed by fructose-bisphosphate aldolase, class II: T308_02850.

Further reactions:
- L-Threonine => 2-Oxobutanoate. L-Threonine <=> 2-Oxobutanoate + Ammonia (R00996, EC 4.3.1.19). Catalysed by threonine dehydratase: T308_02180.
- Carbamoyl phosphate + L-Ornithine => L-Citrulline. Carbamoyl phosphate + L-Ornithine <=> Orthophosphate + L-Citrulline (R01398, EC 2.1.3.3). Catalysed by ornithine carbamoyltransferase: T308_10295.
- O-Phospho-L-homoserine => L-Threonine. O-Phospho-L-homoserine + H2O <=> L-Threonine + Orthophosphate (R01466, EC 4.2.3.1). Catalysed by threonine synthase: T308_09795.
- (R)-2-Methylmalate => 2-Methylmaleate. (R)-2-Methylmalate <=> 2-Methylmaleate + H2O (R03896, EC 4.2.1.35). Catalysed by 3-isopropylmalate/(R)-2-methylmalate dehydratase small subunit: T308_04500.
- 2-Methylmaleate => D-erythro-3-Methylmalate. 2-Methylmaleate + H2O <=> D-erythro-3-Methylmalate (R03898, EC 4.2.1.35). Catalysed by 3-isopropylmalate/(R)-2-methylmalate dehydratase small subunit: T308_04500.
- D-erythro-3-Methylmalate => 2-Oxobutanoate. 2-Oxobutanoate + CO2 + NADH + H+ <=> D-erythro-3-Methylmalate + NAD+ (R00994, EC 1.1.1.85). Catalysed by 3-isopropylmalate dehydrogenase: T308_04490.
- Prephenate => 3-(4-Hydroxyphenyl)pyruvate. Prephenate + NAD+ <=> 3-(4-Hydroxyphenyl)pyruvate + CO2 + NADH + H+ (R01728, EC 1.3.1.12). Catalysed by prephenate dehydrogenase: T308_04160.
- L-Arogenate => L-Phenylalanine. L-Arogenate <=> L-Phenylalanine + H2O + CO2 (R00691, EC 4.2.1.51). Catalysed by prephenate dehydratase: T308_04180.
- D-Ribose 5-phosphate => 5-Phospho-alpha-D-ribose 1-diphosphate. ATP + D-Ribose 5-phosphate <=> AMP + 5-Phospho-alpha-D-ribose 1-diphosphate (R01049, EC 2.7.6.1). Catalysed by ribose-phosphate pyrophosphokinase: T308_00070, T308_05310.
- alpha-Isopropylmalate => (2R,3S)-3-Isopropylmalate. (2R,3S)-3-Isopropylmalate <=> alpha-Isopropylmalate (R10170, EC 4.2.1.33). Catalysed by 3-isopropylmalate/(R)-2-methylmalate dehydratase small subunit: T308_04500.
- (2R,3S)-3-Isopropylmalate => 4-Methyl-2-oxopentanoate. (2R,3S)-3-Isopropylmalate + NAD+ <=> 4-Methyl-2-oxopentanoate + CO2 + NADH + H+ (R10052, EC 1.1.1.85). Catalysed by 3-isopropylmalate dehydrogenase: T308_04490.
- L-Aspartate => L-Asparagine. ATP + L-Aspartate + Ammonia <=> AMP + Diphosphate + L-Asparagine (R00483, EC 6.3.1.1). Catalysed by aspartate--ammonia ligase: T308_09250.
- L-Glutamate => L-Glutamine. ATP + L-Glutamate + Ammonia <=> ADP + Orthophosphate + L-Glutamine (R00253, EC 6.3.1.2). Catalysed by glutamine synthetase: T308_02415.
- Glycine <=> L-Serine. 5,10-Methylenetetrahydrofolate + Glycine + H2O <=> Tetrahydrofolate + L-Serine (R00945, EC 2.1.2.1). Catalysed by glycine hydroxymethyltransferase: glyA (T308_05015).
- L-Serine => Pyruvate. L-Serine <=> Pyruvate + Ammonia (R00220, EC 4.3.1.17, 4.3.1.19). Catalysed by L-serine dehydratase: T308_00440, T308_00445; threonine dehydratase: T308_02180.
- 2-Oxoglutarate <=> L-Glutamate. L-Alanine + 2-Oxoglutarate <=> Pyruvate + L-Glutamate (R00258, EC 2.6.1.2). Catalysed by alanine-synthesizing transaminase: T308_09365.
- (S)-1-Pyrroline-5-carboxylate => L-Proline. L-Proline + NAD+ <=> (S)-1-Pyrroline-5-carboxylate + NADH + H+ (R01248, EC 1.5.1.2). Catalysed by pyrroline-5-carboxylate reductase: T308_05930.
- O-Phospho-L-serine => L-Cysteine. O-Phospho-L-serine + Hydrogen sulfide <=> L-Cysteine + Orthophosphate (R07274, EC 2.5.1.47). Catalysed by cysteine synthase: T308_10635.
- L-Leucine <=> 4-Methyl-2-oxopentanoate. L-Leucine + 2-Oxoglutarate <=> 4-Methyl-2-oxopentanoate + L-Glutamate (R01090, EC 2.6.1.42). Catalysed by branched-chain amino acid aminotransferase: T308_06355.

Modules complete in this genome:
- Valine/isoleucine biosynthesis, pyruvate => valine / 2-oxobutanoate => isoleucine (M00019)
- Cysteine biosynthesis, serine => cysteine (M00021)
- Tryptophan biosynthesis, chorismate => tryptophan (M00023)
- Glycolysis, core module involving three-carbon compounds (M00002)
- PRPP biosynthesis, ribose-5P => PRPP (M00005)
- Proline biosynthesis, glutamate => proline (M00015)
- Methionine biosynthesis, aspartate => homoserine => methionine (M00017)
- Isoleucine biosynthesis, threonine => 2-oxobutanoate => isoleucine (M00570)
